Cardiolipin Biosynthesis CL(15:0/20:0/a-21:0/22:0) (SMP0222171)

Organism: Homo sapiens
Category: Metabolite Pathway / Metabolic

Summary:
Cardiolipin (CL) is an important component of the inner mitochondrial membrane where it constitutes about 20% of the total lipid composition. It is essential for the optimal function of numerous enzymes that are involved in mitochondrial energy metabolism (Wikipedia). Cardiolipin biosynthesis occurs mainly in the mitochondria, but there also exists an alternative synthesis route for CDP-diacylglycerol that takes place in the endoplasmic reticulum. This second route may supplement this pathway. All membrane-localized enzymes are coloured dark green in the image. First, dihydroxyacetone phosphate (or glycerone phosphate) from glycolysis is used by the cytosolic enzyme glycerol-3-phosphate dehydrogenase [NAD(+)] to synthesize sn-glycerol 3-phosphate. Second, the mitochondrial outer membrane enzyme glycerol-3-phosphate acyltransferase esterifies an acyl-group to the sn-1 position of sn-glycerol 3-phosphate to form 1-acyl-sn-glycerol 3-phosphate (lysophosphatidic acid or LPA). Third, the enzyme 1-acyl-sn-glycerol-3-phosphate acyltransferase converts LPA into phosphatidic acid (PA or 1,2-diacyl-sn-glycerol 3-phosphate) by esterifying an acyl-group to the sn-2 position of the glycerol backbone. PA is then transferred to the inner mitochondrial membrane to continue cardiolipin synthesis. Fourth, magnesium-dependent phosphatidate cytidylyltransferase catalyzes the conversion of PA into CDP-diacylglycerol. Fifth, CDP-diacylglycerol--glycerol-3-phosphate 3-phosphatidyltransferase synthesizes phosphatidylglycerophosphate (PGP). Sixth, phosphatidylglycerophosphatase and protein-tyrosine phosphatase dephosphorylates PGP to form phosphatidylglycerol (PG). Last, cardiolipin synthase catalyzes the synthesis of cardiolipin by transferring a phosphatidyl group from a second CDP-diacylglycerol to PG. It requires a divalent metal cation cofactor.

Proteins:
Glycerol-3-phosphate dehydrogenase [NAD(+)], cytoplasmic (GPD1, P21695); 1-Acyl-sn-glycerol-3-phosphate acyltransferase epsilon (AGPAT5, Q9NUQ2); Phosphatidate cytidylyltransferase 2 (CDS2, O95674); CDP-diacylglycerol--glycerol-3-phosphate 3-phosphatidyltransferase, mitochondrial (PGS1, Q32NB8); Phosphatidylglycerophosphatase and protein-tyrosine phosphatase 1 (PTPMT1, Q8WUK0); Cardiolipin synthase (CRLS1, Q9UJA2); Glycerol-3-phosphate acyltransferase

Genes in the diagram:
GPAM

Metabolites:
CDP-DG(15:0/15:0); Coenzyme A; Cytidine monophosphate; Cytidine triphosphate; Dihydroxyacetone phosphate; Glycerol 3-phosphate; Hydrogen Ion; LysoPA(15:0/0:0); NAD; NADH; Oleoyl-CoA; PA(15:0/15:0); PG(16:0/16:0); PGP(15:0/15:0); Phosphate; Pyrophosphate; Tetradecanoyl-CoA ; Water

Reactions among these elements:
1. Dihydroxyacetone phosphate + NADH => Glycerol 3-phosphate + NAD; catalyst: Glycerol-3-phosphate dehydrogenase [NAD(+)], cytoplasmic (GPD1)
2. CDP-DG(15:0/15:0) + Glycerol 3-phosphate => PGP(15:0/15:0) + Cytidine monophosphate; catalyst: CDP-diacylglycerol--glycerol-3-phosphate 3-phosphatidyltransferase, mitochondrial

References:
PMID 16678169, PMID 21173190, PMID 22409430, PMID 18238778, PMID 16460752, PMID 24549054, PMID 7772607, PMID 14702039, PMID 17974005